Reactions with no subsystem in an organism or community that the file does not name
Subsystem of MEint1363 (celawson87/reverseEcology), a genome-scale metabolic model of an organism or community that the file does not name. It holds 131 reactions and 52 genes.

- H2O + H+ + met-L-ala-L <=> L-Alanine + L-Methionine in the cytosol. aminopeptidase, encoded by (MEint1363_CDS_1383 or MEint1363_CDS_974) or MEint1363_CDS_1061.
- H2O + ala-L-Thr-L <=> L-Alanine + L-Threonine in the cytosol. aminopeptidase, encoded by MEint1363_CDS_1061 or (MEint1363_CDS_1383 or MEint1363_CDS_974).
- H2O + ala-L-glu-L <=> L-Glutamate + L-Alanine in the cytosol. aminopeptidase, encoded by MEint1363_CDS_1061 or (MEint1363_CDS_1383 or MEint1363_CDS_974).
- H2O + gly-glu-L <=> L-Glutamate + Glycine in the cytosol. aminopeptidase, encoded by MEint1363_CDS_1061 or (MEint1363_CDS_1383 or MEint1363_CDS_974).
- ATP + L-Glutamate + 10-Formyltetrahydrofolate => ADP + Phosphate + H+ + 10-Formyl-THF-L-glutamate in the cytosol. 10-Formyltetrahydrofolate:L-glutamate ligase (ADP-forming) (EC 6.3.2.12, 6.3.2.17), encoded by MEint1363_CDS_1153 and MEint1363_CDS_1153.
- H2O + gly-asp-L <=> Glycine + L-Aspartate in the cytosol. aminopeptidase (EC 3.4.13.18), encoded by MEint1363_CDS_1061 or (MEint1363_CDS_1383 or MEint1363_CDS_974).
- H2O + Gly-Cys <=> Glycine + L-Cysteine in the cytosol. Gly-Cys aminopeptidase (EC 3.4.11.2), encoded by MEint1363_CDS_1061 or (MEint1363_CDS_1383 or MEint1363_CDS_974).
- H2O + gly-asn-L <=> Glycine + L-Asparagine in the cytosol. aminopeptidase, encoded by MEint1363_CDS_1061 or (MEint1363_CDS_1383 or MEint1363_CDS_974).
- H2O + Gly-Leu <=> Glycine + L-Leucine in the cytosol. Gly-Leu aminopeptidase (EC 3.4.11.2), encoded by MEint1363_CDS_1061 or (MEint1363_CDS_1383 or MEint1363_CDS_974).
- H2O + L-alanylglycine <=> Glycine + L-Alanine in the cytosol. aminopeptidase (EC 3.4.13.18), encoded by MEint1363_CDS_1061 or (MEint1363_CDS_1383 or MEint1363_CDS_974).
- H2O + Gly-Gln <=> Glycine + L-Glutamine in the cytosol. aminopeptidase (EC 3.4.13.18), encoded by MEint1363_CDS_1061 or (MEint1363_CDS_1383 or MEint1363_CDS_974).
- H2O + Gly-Phe <=> Glycine + L-Phenylalanine in the cytosol. Gly-Phe aminopeptidase (EC 3.4.11.2), encoded by MEint1363_CDS_1061 or (MEint1363_CDS_1383 or MEint1363_CDS_974).
- H2O + Gly-Tyr <=> Glycine + L-Tyrosine in the cytosol. Gly-Try aminopeptidase (EC 3.4.11.2), encoded by MEint1363_CDS_1061 or (MEint1363_CDS_1383 or MEint1363_CDS_974).
- H2O + Gly-Met <=> Glycine + L-Methionine in the cytosol. aminopeptidase (EC 3.4.13.18), encoded by MEint1363_CDS_1061 or (MEint1363_CDS_1383 or MEint1363_CDS_974).
- ATP + L-Tyrosine + L-Cysteine + 1-deoxy-D-xylulose5-phosphate => H2O + CO2 + PPi + AMP + L-Alanine + 4-Methyl-5--2-phosphoethyl-thiazole + 4-Hydroxy-benzylalcohol in the cytosol. thiazole phosphate synthesis, encoded by MEint1363_CDS_959 and unknown gene and MEint1363_CDS_1376 and unknown genes.
- H2O + ala-L-asp-L <=> L-Alanine + L-Aspartate in the cytosol. aminopeptidase (EC 3.4.13.18), encoded by MEint1363_CDS_1061 or (MEint1363_CDS_1383 or MEint1363_CDS_974).
- H2O + Ala-His <=> L-Alanine + L-Histidine in the cytosol. aminopeptidase (EC 3.4.13.18), encoded by MEint1363_CDS_1061 or (MEint1363_CDS_1383 or MEint1363_CDS_974).
- H2O + Ala-Gln <=> L-Alanine + L-Glutamine in the cytosol. aminopeptidase (EC 3.4.13.18), encoded by MEint1363_CDS_1061 or (MEint1363_CDS_1383 or MEint1363_CDS_974).
- O2 + 2 Isobutyryl-CoA => 2 H2O + 2 Methacrylyl-CoA in the cytosol. 2-Methylpropanoyl-CoA:oxygen 2,3-oxidoreductase (EC 1.3.99.2), encoded by MEint1363_CDS_1532.
- H2O + NAD + Glyoxalate <=> NADH + 2 H+ + Oxalate in the cytosol. aldehyde dehydrogenase (glyoxylate, NAD), encoded by MEint1363_CDS_1006 or MEint1363_CDS_996 or MEint1363_CDS_997 or MEint1363_CDS_1005 or MEint1363_CDS_1304.
- NADPH + H+ + 10-methyl-3-oxo-undecanoyl-ACP <=> NADP + 10-methyl-3-hydroxy-undecanoyl-ACP in the cytosol. 10-methyl-3-oxo-undecanoyl-ACP:NADP+ oxidoreductase (EC 1.1.1.0), encoded by MEint1363_CDS_1541.
- ATP + H2CO3 + AIR => ADP + Phosphate + H+ + 5'-Phosphoribosyl-4-carboxy-5-aminoimidazole in the cytosol. NCAIR synthetase and NCAIR mutase, encoded by unknown gene and MEint1363_CDS_987.
- NADPH + H+ + 10-methyl-3-oxo-dodecanoyl-ACP <=> NADP + 10-methyl-3-hydroxy-dodecanoyl-ACP in the cytosol. 10-methyl-3-oxo-dodecanoyl-ACP:NADP+ oxidoreductase (EC 1.1.1.0), encoded by MEint1363_CDS_1541.
- NAD + CoA + 3-Oxo-2-methylpropanoate <=> NADH + CO2 + Propionyl-CoA in the cytosol. 2-Methyl-3-oxopropanoate:NAD+ oxidoreductase (CoA-propanoylating) (EC 1.2.1.27), encoded by MEint1363_CDS_1643.
- NADPH + H+ + 12-methyl-3-oxo-tetra-decanoyl-ACP <=> NADP + 12-methyl-3-hydroxy-tetra-decanoyl-ACP in the cytosol. 12-methyl-3-oxo-tetra-decanoyl-ACP:NADP+ oxidoreductase (EC 1.1.1.0), encoded by MEint1363_CDS_1541.
- H2S2O3 + O-Acetyl-L-serine + trdrd => Acetate + Sulfite + L-Cysteine + trdox in the cytosol. cysteine synthase (Thiosulfate) (EC 2.5.1.47, 2.5.1.49), encoded by MEint1363_CDS_1806.
- 24 UDP-N-acetylglucosamine + Myristoyllipoteichoic acid (n=24), linked, unsubstituted <=> 24 UDP + Myristoyllipoteichoic acid (n=24), linked, N-acetyl-D-glucosamine in the cytosol. myristoyl-lipoteichoic acid synthesis (n=24), linked, N-acetylglucosamine substituted (EC 2.7.8.-), encoded by MEint1363_CDS_1869 or MEint1363_CDS_1080.
- ATP + CoA + H+ + fa3 => PPi + AMP + fa3coa in the cytosol. FACOAL150(ISO) (EC 6.2.1.3), encoded by MEint1363_CDS_1412.
- fa3coa + 1-isopentadecanoyl-sn-glycerol 3-phosphate => CoA + 1,2-diisopentadecanoyl-sn-glycerol 3-phosphate in the cytosol. isopentadecanoyl-1-acylglycerol-3-phosphate O-acyltransferase (EC 2.3.1.51), encoded by MEint1363_CDS_1392 or MEint1363_CDS_1498 or MEint1363_CDS_1407.
- CTP + 1,2-diisopentadecanoyl-sn-glycerol 3-phosphate <=> PPi + CDP-1,2-diisopentadecanoylglycerol in the cytosol. isopentadecanoyl-phosphatidate cytidylyltransferase (EC 2.7.7.41), encoded by MEint1363_CDS_1507.
- Glycerol-3-phosphate + CDP-1,2-diisopentadecanoylglycerol <=> CMP + Diisopentadecanoylphosphatidylglycerophosphate in the cytosol. isopentadecanoyl-CDPdiacylglycerol:sn-glycerol-3-phosphate 3-phosphatidyltransferase (EC 2.7.8.5), encoded by MEint1363_CDS_1791 or MEint1363_CDS_1487.
- ATP + NH3 + Undecaprenyl-diphospho-N-acetylmuramoyl--N-acetylglucosamine-L-ala-D-glu-meso-2-6-diaminopimeloyl-D-ala-D-ala => ADP + Phosphate + H+ + Undecaprenyl-diphospho-N-acetylmuramoyl-(N-acetylglucosamine)-L-alanyl-D-glutaminyl-meso-2,6-diaminopimeloyl-D-alanyl-D-alanine in the cytosol. Undecaprenyl-diphospho-N-acetylmuramoyl-(N-acetylglucosamine)- (EC 6.3.1.2), encoded by MEint1363_CDS_1699 or MEint1363_CDS_1395.
- 24 UDP-N-acetylglucosamine + Anteisoheptadecanoyllipoteichoic acid (n=24), linked, unsubstituted <=> 24 UDP + Anteisoheptadecanoyllipoteichoic acid (n=24), linked, N-acetyl-D-glucosamine in the cytosol. anteisoheptadecanoyl-lipoteichoic acid synthesis (n=24), linked, N-acetylglucosamine substituted (EC 2.7.8.-), encoded by MEint1363_CDS_1869 or MEint1363_CDS_1080.
- NADPH + H+ + 5-methyl-3-oxo-hexanoyl-ACP <=> NADP + 5-methyl-3-hydroxy-hexanoyl-ACP in the cytosol. 5-methyl-3-oxo-hexanoyl-ACP:NADP+ oxidoreductase (EC 1.1.1.0), encoded by MEint1363_CDS_1541.
- Octadecenoyl-ACP + 1-octadec-11-enoyl-sn-glycerol 3-phosphate => ACP + 1,2-dioctadec-11-enoyl-sn-glycerol 3-phosphate in the cytosol. 1-octadec-7-enoyl-sn-glycerol 3-phosphate O-acyltransferase (n-C18:1) (EC 2.3.1.51), encoded by MEint1363_CDS_1392 or MEint1363_CDS_1498 or MEint1363_CDS_1407.
- CTP + 1,2-dioctadec-11-enoyl-sn-glycerol 3-phosphate <=> PPi + CDP-1,2-dioctadec-11-enoylglycerol in the cytosol. CDP-diacylglycerol synthetase (n-C18:1) (EC 2.7.7.41), encoded by MEint1363_CDS_1507.
- Glycerol-3-phosphate + CDP-1,2-dioctadec-11-enoylglycerol <=> CMP + Phosphatidylglycerophosphate dioctadec-11-enoyl in the cytosol. Phosphatidylglycerol synthase (n-C18:1) (EC 2.7.8.5), encoded by MEint1363_CDS_1791 or MEint1363_CDS_1487.
- Myristoyl-CoA + 1-tetradecanoyl-sn-glycerol 3-phosphate => CoA + 1,2-ditetradecanoyl-sn-glycerol 3-phosphate in the cytosol. myristoyl-1-acylglycerol-3-phosphate O-acyltransferase (EC 2.3.1.51), encoded by MEint1363_CDS_1392 or MEint1363_CDS_1498 or MEint1363_CDS_1407.
- CTP + 1,2-ditetradecanoyl-sn-glycerol 3-phosphate <=> PPi + CDP-1,2-ditetradecanoylglycerol in the cytosol. CDP-diacylglycerol synthetase (n-C14:0) (EC 2.7.7.41), encoded by MEint1363_CDS_1507.
- Glycerol-3-phosphate + CDP-1,2-ditetradecanoylglycerol <=> CMP + Phosphatidylglycerophosphate ditetradecanoyl in the cytosol. Phosphatidylglycerol synthase (n-C14:0) (EC 2.7.8.5), encoded by MEint1363_CDS_1791 or MEint1363_CDS_1487.
- Dodecanoyl-ACP + 1-dodecanoyl-sn-glycerol 3-phosphate => ACP + 1,2-didodecanoyl-sn-glycerol 3-phosphate in the cytosol. 1-tetradecanoyl-sn-glycerol 3-phosphate O-acyltransferase (n-C12:0) (EC 2.3.1.51), encoded by MEint1363_CDS_1392 or MEint1363_CDS_1498 or MEint1363_CDS_1407.
- CTP + 1,2-didodecanoyl-sn-glycerol 3-phosphate <=> PPi + CDP-1,2-didodecanoylglycerol in the cytosol. CDP-diacylglycerol synthetase (n-C12:0) (EC 2.7.7.41), encoded by MEint1363_CDS_1507.
- Glycerol-3-phosphate + CDP-1,2-didodecanoylglycerol <=> CMP + Phosphatidylglycerophosphate didodecanoyl in the cytosol. Phosphatidylglycerol synthase (n-C12:0) (EC 2.7.8.5), encoded by MEint1363_CDS_1791 or MEint1363_CDS_1487.
- H2O + Glycerophosphoglycerol => Glycerol-3-phosphate + Glycerol in the cytosol. Glycerophosphodiester phosphodiesterase (Glycerophosphoglycerol) (EC 3.1.4.46), encoded by MEint1363_CDS_1033.
- Glycerol-3-phosphate + CDP-1,2-diisoheptadecanoylglycerol <=> CMP + Diisoheptadecanoylphosphatidylglycerophosphate in the cytosol. isoheptadecanoyl-CDPdiacylglycerol:sn-glycerol-3-phosphate 3-phosphatidyltransferase (EC 2.7.8.5), encoded by MEint1363_CDS_1791 or MEint1363_CDS_1487.
- Glycerol-3-phosphate + CDP-1,2-dihexadecanoylglycerol <=> CMP + Phosphatidylglycerophosphate dihexadecanoyl in the cytosol. Phosphatidylglycerol synthase (n-C16:0) (EC 2.7.8.5), encoded by MEint1363_CDS_1791 or MEint1363_CDS_1487.
- Glycerol-3-phosphate + CDP-1,2-dianteisopentadecanoylglycerol <=> CMP + Dianteisopentadecanoylphosphatidylglycerophosphate in the cytosol. anteisopentadecanoyl-CDPdiacylglycerol:sn-glycerol-3-phosphate 3-phosphatidyltransferase (EC 2.7.8.5), encoded by MEint1363_CDS_1791 or MEint1363_CDS_1487.
- Glycerol-3-phosphate + CDP-1,2-ditetradec-7-enoylglycerol <=> CMP + Phosphatidylglycerophosphate ditetradec-7-enoyl in the cytosol. Phosphatidylglycerol synthase (n-C14:1) (EC 2.7.8.5), encoded by MEint1363_CDS_1791 or MEint1363_CDS_1487.
- Glycerol-3-phosphate + CDP-1,2-dioctadecanoylglycerol <=> CMP + Phosphatidylglycerophosphate dioctadecanoyl in the cytosol. Phosphatidylglycerol synthase (n-C18:0) (EC 2.7.8.5), encoded by MEint1363_CDS_1791 or MEint1363_CDS_1487.
- Glycerol-3-phosphate + CDP-1,2-diisohexadecanoylglycerol <=> CMP + Diisohexadecanoylphosphatidylglycerophosphate in the cytosol. isohexadecanoyl-CDPdiacylglycerol:sn-glycerol-3-phosphate 3-phosphatidyltransferase (EC 2.7.8.5), encoded by MEint1363_CDS_1791 or MEint1363_CDS_1487.
- Glycerol-3-phosphate + CDP-1,2-diisotetradecanoylglycerol <=> CMP + Diisotetradecanoylphosphatidylglycerophosphate in the cytosol. isotetradecanoyl-CDPdiacylglycerol:sn-glycerol-3-phosphate 3-phosphatidyltransferase (EC 2.7.8.5), encoded by MEint1363_CDS_1791 or MEint1363_CDS_1487.
- Glycerol-3-phosphate + CDP-1,2-dihexadec-9-enoylglycerol <=> CMP + Phosphatidylglycerophosphate dihexadec-9-enoyl in the cytosol. Phosphatidylglycerol synthase (n-C16:1) (EC 2.7.8.5), encoded by MEint1363_CDS_1791 or MEint1363_CDS_1487.
- Glycerol-3-phosphate + CDP-1,2-dianteisoheptadecanoylglycerol <=> CMP + Dianteisoheptadecanoylphosphatidylglycerophosphate in the cytosol. anteisoheptadecanoyl-CDPdiacylglycerol:sn-glycerol-3-phosphate 3-phosphatidyltransferase (EC 2.7.8.5), encoded by MEint1363_CDS_1791 or MEint1363_CDS_1487.
- NADPH + H+ + 11-methyl-3-oxo-dodecanoyl-ACP <=> NADP + 11-methyl-3-hydroxy-dodecanoyl-ACP in the cytosol. 11-methyl-3-oxo-dodecanoyl-ACP:NADP+ oxidoreductase (EC 1.1.1.0), encoded by MEint1363_CDS_1541.
- ALCTT <=> 2-Oxo-3-hydroxyisovalerate in the cytosol. 2-Acetolactate methylmutase (EC 5.4.99.3), encoded by MEint1363_CDS_1175.
- Isopentenyldiphosphate + pendp => PPi + all-trans-Hexaprenyl diphosphate in the cytosol. PPTT (EC 2.5.1.-, 2.5.1.33), encoded by MEint1363_CDS_1264.
- Isopentenyldiphosphate + all-trans-Hexaprenyl diphosphate => PPi + all-trans-Heptaprenyl diphosphate in the cytosol. trans-hexaprenyltranstransferase (EC 2.5.1.-, 2.5.1.30), encoded by MEint1363_CDS_1264.
- Isopentenyldiphosphate + all-trans-Heptaprenyl diphosphate => PPi + Farnesylfarnesylgeraniol in the cytosol. rxn12008 (EC 2.5.1.-), encoded by MEint1363_CDS_1264.
- Isopentenyldiphosphate + Farnesylfarnesylgeraniol => PPi + Solanesyl diphosphate in the cytosol. (E)-octaprenyl-diphosphate:isopentenyl-diphosphate (EC 2.5.1.-, 2.5.1.84, 2.5.1.85), encoded by MEint1363_CDS_1264.
- NADPH + H+ + 3-Oxooctodecanoyl-ACP <=> NADP + 3-Hydroxyoctodecanoyl-ACP in the cytosol. 3-Hydroxyoctodecanoyl-ACP:NADP+ oxidoreductase (EC 1.1.1.0), encoded by MEint1363_CDS_1541.
- NADPH + H+ + 8-methyl-3-oxo-decanoyl-ACP <=> NADP + 8-methyl-3-hydroxy-decanoyl-ACP in the cytosol. 8-methyl-3-oxo-decanoyl-ACP:NADP+ oxidoreductase (EC 1.1.1.0), encoded by MEint1363_CDS_1541.
- Palmitoyl-CoA + 1-hexadecanoyl-sn-glycerol 3-phosphate => CoA + 1,2-dihexadecanoyl-sn-glycerol 3-phosphate in the cytosol. palmitoyl-1-acylglycerol-3-phosphate O-acyltransferase (EC 2.3.1.51), encoded by MEint1363_CDS_1392 or MEint1363_CDS_1498 or MEint1363_CDS_1407.
- CTP + 1,2-dihexadecanoyl-sn-glycerol 3-phosphate <=> PPi + CDP-1,2-dihexadecanoylglycerol in the cytosol. CDP-diacylglycerol synthetase (n-C16:0) (EC 2.7.7.41), encoded by MEint1363_CDS_1507.
- 24 UDP-N-acetylglucosamine + Isohexadecanoyllipoteichoic acid (n=24), linked, unsubstituted <=> 24 UDP + Isohexadecanoyllipoteichoic acid (n=24), linked, N-acetyl-D-glucosamine in the cytosol. isohexadecanoyl-lipoteichoic acid synthesis (n=24), linked, N-acetylglucosamine substituted (EC 2.7.8.-), encoded by MEint1363_CDS_1869 or MEint1363_CDS_1080.
- NADPH + H+ + 8-methyl-3-oxo-nonanoyl-ACP <=> NADP + 8-methyl-3-hydroxy-nonanoyl-ACP in the cytosol. 8-methyl-3-oxo-nonanoyl-ACP:NADP+ oxidoreductase (EC 1.1.1.0), encoded by MEint1363_CDS_1541.
- 24 UDP-N-acetylglucosamine + Stearoyllipoteichoic acid (n=24), linked, unsubstituted <=> 24 UDP + Stearoyllipoteichoic acid (n=24), linked, N-acetyl-D-glucosamine in the cytosol. stearoyl-lipoteichoic acid synthesis (n=24), linked, N-acetylglucosamine substituted (EC 2.7.8.-), encoded by MEint1363_CDS_1869 or MEint1363_CDS_1080.
- ATP + CoA + H+ + fa6 => PPi + AMP + fa6coa in the cytosol. FACOAL160(ISO) (EC 6.2.1.3), encoded by MEint1363_CDS_1412.
- fa6coa + 1-isohexadecanoyl-sn-glycerol 3-phosphate => CoA + 1,2-diisohexadecanoyl-sn-glycerol 3-phosphate in the cytosol. isohexadecanoyl-1-acylglycerol-3-phosphate O-acyltransferase (EC 2.3.1.51), encoded by MEint1363_CDS_1392 or MEint1363_CDS_1498 or MEint1363_CDS_1407.
- CTP + 1,2-diisohexadecanoyl-sn-glycerol 3-phosphate <=> PPi + CDP-1,2-diisohexadecanoylglycerol in the cytosol. isohexadecanoyl-phosphatidate cytidylyltransferase (EC 2.7.7.41), encoded by MEint1363_CDS_1507.
- NADPH + H+ + 9-methyl-3-oxo-decanoyl-ACP <=> NADP + 9-methyl-3-hydroxy-decanoyl-ACP in the cytosol. 9-methyl-3-oxo-decanoyl-ACP:NADP+ oxidoreductase (EC 1.1.1.0), encoded by MEint1363_CDS_1541.
- NAD + Dihydrolipoamide <=> NADH + H+ + Lipoamide in the cytosol. Dihydrolipoamide:NAD+ oxidoreductase (EC 1.8.1.4), encoded by MEint1363_CDS_1384.
- H2O2 + trdrd => 2 H2O + trdox in the cytosol. hydrogen peroxide reductase (thioredoxin) (EC 1.11.1.-), encoded by MEint1363_CDS_1651 or MEint1363_CDS_1882.
- Palmitoyl-ACP + 1-hexadecanoyl-sn-glycerol 3-phosphate => ACP + 1,2-dihexadecanoyl-sn-glycerol 3-phosphate in the cytosol. 1-hexadecanoyl-sn-glycerol 3-phosphate O-acyltransferase (n-C16:0) (EC 2.3.1.51), encoded by MEint1363_CDS_1392 or MEint1363_CDS_1498 or MEint1363_CDS_1407.
- Prenol-45n teichoic acid-glucose substituted + Peptidoglycan polymer (n-1 subunits) <=> Undecaprenylphosphate + glycerol teichoic acid (n=45), linked, glucose substituted in the cytosol. Teichoic acid (glucose substituted) export (EC 3.6.3.40), encoded by MEint1363_CDS_981 and unknown gene.
- Prenol-45n teichoic acid + Peptidoglycan polymer (n-1 subunits) <=> Undecaprenylphosphate + glycerol teichoic acid (n=45), linked, unsubstituted in the cytosol. Teichoic acid (unsubstituted) export (EC 3.6.3.40), encoded by MEint1363_CDS_981 and unknown gene.
- Prenol-45n teichoic acid-alanine substituted + Peptidoglycan polymer (n-1 subunits) <=> Undecaprenylphosphate + glycerol teichoic acid (n=45), linked, D-ala substituted in the cytosol. Teichoic acid (D-alanine substituted) export (EC 3.6.3.40), encoded by MEint1363_CDS_981 and unknown gene.
- ATP + CoA + H+ + fa11 => PPi + AMP + fa11coa in the cytosol. FACOAL170(ISO) (EC 6.2.1.3), encoded by MEint1363_CDS_1412.
- fa11coa + 1-isoheptadecanoyl-sn-glycerol 3-phosphate => CoA + 1,2-diisoheptadecanoyl-sn-glycerol 3-phosphate in the cytosol. isoheptadecanoyl-1-acylglycerol-3-phosphate O-acyltransferase (EC 2.3.1.51), encoded by MEint1363_CDS_1392 or MEint1363_CDS_1498 or MEint1363_CDS_1407.
- CTP + 1,2-diisoheptadecanoyl-sn-glycerol 3-phosphate <=> PPi + CDP-1,2-diisoheptadecanoylglycerol in the cytosol. isoheptadecanoyl-phosphatidate cytidylyltransferase (EC 2.7.7.41), encoded by MEint1363_CDS_1507.
- Citrate <=> Isocitrate in the cytosol. citrate hydro-lyase (EC 4.2.1.3), encoded by unknown genes and MEint1363_CDS_1113.
- NADPH + H+ + 12-methyl-3-oxo-tridecanoyl-ACP <=> NADP + 12-methyl-3-hydroxy-tridecanoyl-ACP in the cytosol. 12-methyl-3-oxo-tridecanoyl-ACP:NADP+ oxidoreductase (EC 1.1.1.0), encoded by MEint1363_CDS_1541.
- NADPH + H+ + 6-methyl-3-oxo-octanoyl-ACP <=> NADP + 6-methyl-3-hydroxy-octanoyl-ACP in the cytosol. 6-methyl-3-oxo-octanoyl-ACP:NADP+ oxidoreductase (EC 1.1.1.0), encoded by MEint1363_CDS_1541.
- D-Glucose <=> D-Fructose in the cytosol. xylose isomerase (EC 5.3.1.5), encoded by MEint1363_CDS_1854 or MEint1363_CDS_1095.
- NADPH + H+ + 14-methyl-3-oxo-pentadecanoyl-ACP <=> NADP + 14-methyl-3-hydroxy-pentadecanoyl-ACP in the cytosol. 14-methyl-3-oxo-pentadecanoyl-ACP:NADP+ oxidoreductase (EC 1.1.1.0), encoded by MEint1363_CDS_1541.
- ATP + CoA + H+ + fa1 => PPi + AMP + fa1coa in the cytosol. FACOAL140(ISO) (EC 6.2.1.3), encoded by MEint1363_CDS_1412.
- fa1coa + 1-isotetradecanoyl-sn-glycerol 3-phosphate => CoA + 1,2-diisotetradecanoyl-sn-glycerol 3-phosphate in the cytosol. isotetradecanoyl-1-acylglycerol-3-phosphate O-acyltransferase (EC 2.3.1.51), encoded by MEint1363_CDS_1392 or MEint1363_CDS_1498 or MEint1363_CDS_1407.
- CTP + 1,2-diisotetradecanoyl-sn-glycerol 3-phosphate <=> PPi + CDP-1,2-diisotetradecanoylglycerol in the cytosol. isotetradecanoyl-phosphatidate cytidylyltransferase (EC 2.7.7.41), encoded by MEint1363_CDS_1507.
- NADPH + H+ + 4-methyl-3-oxo-pentanoyl-ACP <=> NADP + 4-methyl-3-hydroxy-pentanoyl-ACP in the cytosol. 4-methyl-3-oxo-pentanoyl-ACP:NADP+ oxidoreductase (EC 1.1.1.0), encoded by MEint1363_CDS_1541.
- NADH + H+ + 2-C-methyl-D-erythritol2-4-cyclodiphosphate => H2O + NAD + 1-Hydroxy-2-methyl-2-butenyl 4-diphosphate in the cytosol. MECDPDH, encoded by MEint1363_CDS_1465.
- dATP + GMP <=> GDP + dADP in the cytosol. guanylate kinase (GMP:dATP), encoded by MEint1363_CDS_1752.
- ATP + CoA + H+ + fa4 => PPi + AMP + fa4coa in the cytosol. FACOAL150(anteiso) (EC 6.2.1.3), encoded by MEint1363_CDS_1412.
- fa4coa + 1-anteisopentadecanoyl-sn-glycerol 3-phosphate => CoA + 1,2-dianteisopentadecanoyl-sn-glycerol 3-phosphate in the cytosol. anteisopentadecanoyl-1-acylglycerol-3-phosphate O-acyltransferase (EC 2.3.1.51), encoded by MEint1363_CDS_1392 or MEint1363_CDS_1498 or MEint1363_CDS_1407.
- CTP + 1,2-dianteisopentadecanoyl-sn-glycerol 3-phosphate <=> PPi + CDP-1,2-dianteisopentadecanoylglycerol in the cytosol. anteisopentadecanoyl-phosphatidate cytidylyltransferase (EC 2.7.7.41), encoded by MEint1363_CDS_1507.
- 24 UDP-N-acetylglucosamine + Palmitoyllipoteichoic acid (n=24), linked, unsubstituted <=> 24 UDP + Palmitoyllipoteichoic acid (n=24), linked, N-acetyl-D-glucosamine in the cytosol. palmitoyl-lipoteichoic acid synthesis (n=24), linked, N-acetylglucosamine substituted (EC 2.7.8.-), encoded by MEint1363_CDS_1869 or MEint1363_CDS_1080.
- Hexadecenoyl-ACP + 1-hexadec-9-enoyl-sn-glycerol 3-phosphate => ACP + 1,2-dihexadec-9-enoyl-sn-glycerol 3-phosphate in the cytosol. 1-hexadec-7-enoyl-sn-glycerol 3-phosphate O-acyltransferase (n-C16:1) (EC 2.3.1.51), encoded by MEint1363_CDS_1392 or MEint1363_CDS_1498 or MEint1363_CDS_1407.
- CTP + 1,2-dihexadec-9-enoyl-sn-glycerol 3-phosphate <=> PPi + CDP-1,2-dihexadec-9-enoylglycerol in the cytosol. CDP-diacylglycerol synthetase (n-C16:1) (EC 2.7.7.41), encoded by MEint1363_CDS_1507.
- 24 UDP-N-acetylglucosamine + Isotetradecanoyllipoteichoic acid (n=24), linked, unsubstituted <=> 24 UDP + Isotetradecanoyllipoteichoic acid (n=24), linked, N-acetyl-D-glucosamine in the cytosol. isotetradecanoyl-lipoteichoic acid synthesis (n=24), linked, N-acetylglucosamine substituted (EC 2.7.8.-), encoded by MEint1363_CDS_1869 or MEint1363_CDS_1080.
- Inositol 1-phosphate <=> D-glucose-6-phosphate in the cytosol. 1L-myo-Inositol-1-phosphate lyase (isomerizing), encoded by MEint1363_CDS_1402.
- D-glucose-6-phosphate <=> D-fructose-6-phosphate in the cytosol. D-Glucose-6-phosphate ketol-isomerase (EC 5.3.1.9), encoded by MEint1363_CDS_1340.
- ATP + CoA + H+ + fa12 => PPi + AMP + fa12coa in the cytosol. FACOAL170(anteiso) (EC 6.2.1.3), encoded by MEint1363_CDS_1412.
- fa12coa + 1-anteisoheptadecanoyl-sn-glycerol 3-phosphate => CoA + 1,2-dianteisoheptadecanoyl-sn-glycerol 3-phosphate in the cytosol. anteisoheptadecanoyl-1-acylglycerol-3-phosphate O-acyltransferase (EC 2.3.1.51), encoded by MEint1363_CDS_1392 or MEint1363_CDS_1498 or MEint1363_CDS_1407.
- CTP + 1,2-dianteisoheptadecanoyl-sn-glycerol 3-phosphate <=> PPi + CDP-1,2-dianteisoheptadecanoylglycerol in the cytosol. anteisoheptadecanoyl-phosphatidate cytidylyltransferase (EC 2.7.7.41), encoded by MEint1363_CDS_1507.
- NADPH + H+ + 13-methyl-3-oxo-tetra-decanoyl-ACP <=> NADP + 13-methyl-3-hydroxy-tetra-decanoyl-ACP in the cytosol. 13-methyl-3-oxo-tetra-decanoyl-ACP:NADP+ oxidoreductase (EC 1.1.1.0), encoded by MEint1363_CDS_1541.
- Octadecanoyl-ACP + 1-octadecanoyl-sn-glycerol 3-phosphate => ACP + 1,2-dioctadecanoyl-sn-glycerol 3-phosphate in the cytosol. 1-octadecanoyl-sn-glycerol 3-phosphate O-acyltransferase (n-C18:0) (EC 2.3.1.51), encoded by MEint1363_CDS_1392 or MEint1363_CDS_1498 or MEint1363_CDS_1407.
- CTP + 1,2-dioctadecanoyl-sn-glycerol 3-phosphate <=> PPi + CDP-1,2-dioctadecanoylglycerol in the cytosol. CDP-diacylglycerol synthetase (n-C18:0) (EC 2.7.7.41), encoded by MEint1363_CDS_1507.
- 24 UDP-N-acetylglucosamine + Isoheptadecanoyllipoteichoic acid (n=24), linked, unsubstituted <=> 24 UDP + Isoheptadecanoyllipoteichoic acid (n=24), linked, N-acetyl-D-glucosamine in the cytosol. isoheptadecanoyl-lipoteichoic acid synthesis (n=24), linked, N-acetylglucosamine substituted (EC 2.7.8.-), encoded by MEint1363_CDS_1869 or MEint1363_CDS_1080.
- ATP + NH3 + Undecaprenyl-diphospho-N-acetylmuramoyl-(N-acetylglucosamine)-L-alanyl-D-glutamyl-L-lysyl-D-alanyl-D-alanine => ADP + Phosphate + H+ + Undecaprenyl-diphospho-N-acetylmuramoyl-(N-acetylglucosamine)-L-alanyl-D-glutaminyl-L-lysyl-D-alanyl-D-alanine in the cytosol. Undecaprenyl-diphospho-N-acetylmuramoyl-(N-acetylglucosamine)- (EC 6.3.1.2), encoded by MEint1363_CDS_1699 or MEint1363_CDS_1395.
- H2O + NAD + Aminoacetaldehyde => NADH + Glycine + 2 H+ in the cytosol. aldehyde dehydrogenase (aminoacetaldehyde, NAD), encoded by MEint1363_CDS_1006 or MEint1363_CDS_996 or MEint1363_CDS_997 or MEint1363_CDS_1005 or MEint1363_CDS_1304.
- H2O + gly-pro-L => Glycine + H+ + L-Proline in the cytosol. aminopeptidase, encoded by MEint1363_CDS_1061 or (MEint1363_CDS_1383 or MEint1363_CDS_974).
- H2O + Ala-Leu => L-Alanine + L-Leucine in the cytosol. aminopeptidase (EC 3.4.13.18), encoded by MEint1363_CDS_1061 or (MEint1363_CDS_1383 or MEint1363_CDS_974).
- NADPH + H+ + 4-methyl-3-oxo-hexanoyl-ACP <=> NADP + 4-methyl-3-hydroxy-hexanoyl-ACP in the cytosol. 4-methyl-3-oxo-hexanoyl-ACP:NADP+ oxidoreductase (EC 1.1.1.0), encoded by MEint1363_CDS_1541.
- Tetradecenoyl-ACP + 1-tetradec-7-enoyl-sn-glycerol 3-phosphate => ACP + 1,2-ditetradec-7-enoyl-sn-glycerol 3-phosphate in the cytosol. 1-tetradec-7-enoyl-sn-glycerol 3-phosphate O-acyltransferase (n-C14:1) (EC 2.3.1.51), encoded by MEint1363_CDS_1392 or MEint1363_CDS_1498 or MEint1363_CDS_1407.
- CTP + 1,2-ditetradec-7-enoyl-sn-glycerol 3-phosphate <=> PPi + CDP-1,2-ditetradec-7-enoylglycerol in the cytosol. CDP-diacylglycerol synthetase (n-C14:1) (EC 2.7.7.41), encoded by MEint1363_CDS_1507.
- ATP + CoA + H+ + octadecenoate => PPi + AMP + Octadecenoyl-CoA in the cytosol. fatty-acid--CoA ligase (octadecenoate), encoded by MEint1363_CDS_1412.
- 24 UDP-N-acetylglucosamine + Anteisopentadecanoyllipoteichoic acid (n=24), linked, unsubstituted <=> 24 UDP + Anteisopentadecanoyllipoteichoic acid (n=24), linked, N-acetyl-D-glucosamine in the cytosol. anteisopentadecanoyl-lipoteichoic acid synthesis (n=24), linked, N-acetylglucosamine substituted (EC 2.7.8.-), encoded by MEint1363_CDS_1869 or MEint1363_CDS_1080.
- NADPH + H+ + 6-methyl-3-oxo-heptanoyl-ACP <=> NADP + 6-methyl-3-hydroxy-heptanoyl-ACP in the cytosol. 6-methyl-3-oxo-heptanoyl-ACP:NADP+ oxidoreductase (EC 1.1.1.0), encoded by MEint1363_CDS_1541.
- NADPH + H+ + 15-methyl-3-oxo-hexa-decanoyl-ACP <=> NADP + 15-methyl-3-hydroxy-hexa-decanoyl-ACP in the cytosol. 15-methyl-3-oxo-hexa-decanoyl-ACP:NADP+ oxidoreductase (EC 1.1.1.0), encoded by MEint1363_CDS_1541.
- Myristoyl-ACP + 1-tetradecanoyl-sn-glycerol 3-phosphate => ACP + 1,2-ditetradecanoyl-sn-glycerol 3-phosphate in the cytosol. 1-tetradecanoyl-sn-glycerol 3-phosphate O-acyltransferase (n-C14:0) (EC 2.3.1.51), encoded by MEint1363_CDS_1392 or MEint1363_CDS_1498 or MEint1363_CDS_1407.
- ATP + CoA + H+ + hexadecenoate => PPi + AMP + Hexadecenoyl-CoA in the cytosol. fatty-acid--CoA ligase (hexadecenoate), peroxisomal, encoded by MEint1363_CDS_1412.
- NADPH + H+ + 7-methyl-3-oxo-octanoyl-ACP <=> NADP + 7-methyl-3-hydroxy-octanoyl-ACP in the cytosol. 7-methyl-3-oxo-octanoyl-ACP:NADP+ oxidoreductase (EC 1.1.1.0), encoded by MEint1363_CDS_1541.
- strcoa + 1-octadecanoyl-sn-glycerol 3-phosphate => CoA + 1,2-dioctadecanoyl-sn-glycerol 3-phosphate in the cytosol. stearoyl-1-acylglycerol-3-phosphate O-acyltransferase (EC 2.3.1.51), encoded by MEint1363_CDS_1392 or MEint1363_CDS_1498 or MEint1363_CDS_1407.
- NADPH + H+ + 14-methyl-3-oxo-hexa-decanoyl-ACP <=> NADP + 14-methyl-3-hydroxy-hexa-decanoyl-ACP in the cytosol. 14-methyl-3-oxo-hexa-decanoyl-ACP:NADP+ oxidoreductase (EC 1.1.1.0), encoded by MEint1363_CDS_1541.
- 24 UDP-N-acetylglucosamine + Isopentadecanoyllipoteichoic acid (n=24), linked, unsubstituted <=> 24 UDP + Isopentadecanoyllipoteichoic acid (n=24), linked, N-acetyl-D-glucosamine in the cytosol. isopentadecanoyl-lipoteichoic acid synthesis (n=24), linked, N-acetylglucosamine substituted (EC 2.7.8.-), encoded by MEint1363_CDS_1869 or MEint1363_CDS_1080.
- O2 + 4 H+ + 4 Cytochrome c2+ <=> 2 H2O + 4 Cytochrome c3+ in the cytosol. Ferrocytochrome-c:oxygen oxidoreductase (EC 1.7.2.1, 1.9.3.1), encoded by MEint1363_CDS_1375 or MEint1363_CDS_1374 or MEint1363_CDS_1368.
- S-Dihydroorotate + Menaquinone 8 => Orotate + Menaquinol 8 in the cytosol. dihydroorotic acid (menaquinone-8) (EC 1.3.3.1), encoded by MEint1363_CDS_1755 and MEint1363_CDS_1754.
- Succinylbenzoyl-CoA => CoA + 1-4-Dihydroxy-2-naphthoate in the cytosol. O-Succinylbenzoyl-CoA 1,4-dihydroxy-2-naphthoate-lyase (EC 4.1.3.36), encoded by MEint1363_CDS_1706 or MEint1363_CDS_1244.
- O2 + 2 2-Methylbutyryl-CoA => 2 H2O + 2 Tiglyl-CoA in the cytosol. (S)-2-methylbutanoyl-CoA:oxygen 2,3-oxidoreductase (EC 1.3.99.2), encoded by MEint1363_CDS_1532.
- 2-Oxobutyrate + 2-Hydroxyethyl-ThPP <=> TPP + 2-Aceto-2-hydroxybutanoate in the cytosol. (S)-2-Aceto-2-hydroxybutanoate pyruvate-lyase (carboxylating) (EC 2.2.1.6), encoded by MEint1363_CDS_1173 and MEint1363_CDS_1174.
- TPP + ALCTT <=> Pyruvate + 2-Hydroxyethyl-ThPP in the cytosol. 2-Acetolactate pyruvate-lyase (carboxylating) (EC 2.2.1.6), encoded by MEint1363_CDS_1173 and MEint1363_CDS_1174.
- Acetyl-CoA + Carboxybiotin-carboxyl-carrier protein => Malonyl-CoA + Holo-[carboxylase] in the cytosol. Acetyl-CoA:carbon-dioxide ligase (ADP-forming) (EC 6.4.1.2), encoded by MEint1363_CDS_989 and MEint1363_CDS_989.
- ATP + H2CO3 + Holo-[carboxylase] <=> ADP + Phosphate + H+ + Carboxybiotin-carboxyl-carrier protein in the cytosol. biotin-carboxyl-carrier-protein:carbon-dioxide ligase (ADP-forming) (EC 6.3.4.14), encoded by MEint1363_CDS_992 and MEint1363_CDS_992 and unknown genes.

Genes: MEint1363_CDS_1264, MEint1363_CDS_1392, MEint1363_CDS_1498, MEint1363_CDS_1407, MEint1363_CDS_1383, MEint1363_CDS_974, MEint1363_CDS_1061, MEint1363_CDS_1532, MEint1363_CDS_1006, MEint1363_CDS_996, MEint1363_CDS_997, MEint1363_CDS_1005, MEint1363_CDS_1304, MEint1363_CDS_1541, MEint1363_CDS_987, MEint1363_CDS_1507, MEint1363_CDS_1791, MEint1363_CDS_1487, MEint1363_CDS_1643, MEint1363_CDS_1340, MEint1363_CDS_959, MEint1363_CDS_1376, MEint1363_CDS_1806, MEint1363_CDS_1869, MEint1363_CDS_1080, MEint1363_CDS_1412, MEint1363_CDS_1699, MEint1363_CDS_1395, MEint1363_CDS_1033, MEint1363_CDS_1175, MEint1363_CDS_1384, MEint1363_CDS_1651, MEint1363_CDS_1882, MEint1363_CDS_1173, MEint1363_CDS_1174, MEint1363_CDS_981, MEint1363_CDS_1113, MEint1363_CDS_1854, MEint1363_CDS_1095, MEint1363_CDS_989, MEint1363_CDS_1465, MEint1363_CDS_1752, MEint1363_CDS_1402, MEint1363_CDS_992, MEint1363_CDS_1375, MEint1363_CDS_1374, MEint1363_CDS_1368, MEint1363_CDS_1755, MEint1363_CDS_1754, MEint1363_CDS_1706, MEint1363_CDS_1244, MEint1363_CDS_1153